# Cardiolipin Biosynthesis CL(16:0/18:1(9Z)/14:0/18:4(6Z,9Z,12Z,15Z)) (SMP0206175)

Organism: Homo sapiens
Category: Metabolic

## Summary
Cardiolipin (CL) is an important component of the inner mitochondrial membrane where it constitutes about 20% of the total lipid composition. It is essential for the optimal function of numerous enzymes that are involved in mitochondrial energy metabolism (Wikipedia). Cardiolipin biosynthesis occurs mainly in the mitochondria, but there also exists an alternative synthesis route for CDP-diacylglycerol that takes place in the endoplasmic reticulum. This second route may supplement this pathway. All membrane-localized enzymes are coloured dark green in the image. First, dihydroxyacetone phosphate (or glycerone phosphate) from glycolysis is used by the cytosolic enzyme glycerol-3-phosphate dehydrogenase [NAD(+)] to synthesize sn-glycerol 3-phosphate. Second, the mitochondrial outer membrane enzyme glycerol-3-phosphate acyltransferase esterifies an acyl-group to the sn-1 position of sn-glycerol 3-phosphate to form 1-acyl-sn-glycerol 3-phosphate (lysophosphatidic acid or LPA). Third, the enzyme 1-acyl-sn-glycerol-3-phosphate acyltransferase converts LPA into phosphatidic acid (PA or 1,2-diacyl-sn-glycerol 3-phosphate) by esterifying an acyl-group to the sn-2 position of the glycerol backbone. PA is then transferred to the inner mitochondrial membrane to continue cardiolipin synthesis. Fourth, magnesium-dependent phosphatidate cytidylyltransferase catalyzes the conversion of PA into CDP-diacylglycerol. Fifth, CDP-diacylglycerol--glycerol-3-phosphate 3-phosphatidyltransferase synthesizes phosphatidylglycerophosphate (PGP). Sixth, phosphatidylglycerophosphatase and protein-tyrosine phosphatase dephosphorylates PGP to form phosphatidylglycerol (PG). Last, cardiolipin synthase catalyzes the synthesis of cardiolipin by transferring a phosphatidyl group from a second CDP-diacylglycerol to PG. It requires a divalent metal cation cofactor.

## Reactions among these elements
1. Dihydroxyacetone phosphate + NADH => Glycerol 3-phosphate + NAD; catalyst: Glycerol-3-phosphate dehydrogenase [NAD(+)], cytoplasmic (GPD1)
2. LysoPA(16:0/0:0) + Oleoyl-CoA => PA(16:0/18:1(9Z)) + Coenzyme A; catalyst: 1-Acyl-sn-glycerol-3-phosphate acyltransferase epsilon (AGPAT5)
3. Cytidine triphosphate + PA(16:0/18:1(9Z)) => Pyrophosphate + CDP-DG(16:0/18:1(9Z)); catalyst: Phosphatidate cytidylyltransferase 2 (CDS2)
4. CDP-DG(16:0/18:1(9Z)) + Glycerol 3-phosphate => PGP(16:0/18:1(9Z)) + Cytidine monophosphate; catalyst: CDP-diacylglycerol--glycerol-3-phosphate 3-phosphatidyltransferase, mitochondrial (PGS1)

## Proteins
Glycerol-3-phosphate dehydrogenase [NAD(+)], cytoplasmic (GPD1, P21695); 1-Acyl-sn-glycerol-3-phosphate acyltransferase epsilon (AGPAT5, Q9NUQ2); Phosphatidate cytidylyltransferase 2 (CDS2, O95674); CDP-diacylglycerol--glycerol-3-phosphate 3-phosphatidyltransferase, mitochondrial (PGS1, Q32NB8); Phosphatidylglycerophosphatase and protein-tyrosine phosphatase 1 (PTPMT1, Q8WUK0); Cardiolipin synthase (CRLS1, Q9UJA2); Glycerol-3-phosphate acyltransferase

## Genes in the diagram
GPAM

## Metabolites
CDP-DG(16:0/18:1(9Z)); Coenzyme A; Cytidine monophosphate; Cytidine triphosphate; Dihydroxyacetone phosphate; Glycerol 3-phosphate; Hydrogen Ion; LysoPA(16:0/0:0); NAD; NADH; Oleoyl-CoA; PA(16:0/18:1(9Z)); PG(16:0/16:0); PGP(16:0/18:1(9Z)); Phosphate; Pyrophosphate; Water

## References
PMID 16678169, PMID 21173190, PMID 22409430, PMID 16460752, PMID 24549054, PMID 7772607, PMID 14702039, PMID 17974005